Biosynthesis of secondary metabolites - Orbus wheelerorum (part 2 of 2)
KEGG pathway owh01110
Organism: Orbus wheelerorum (Prokaryotes > Bacteria > other Gammaproteobacteria > Orbus)
Derived from the reference map by orthology, which does not show that the pathway is active here.

Further reactions:
* L-Aspartate <=> beta-Alanine. L-Aspartate <=> beta-Alanine + CO2 (R00489, EC 4.1.1.15). Catalysed by glutamate decarboxylase: RHO14_01690.
* (R)-Pantoate + beta-Alanine <=> Pantothenate. ATP + (R)-Pantoate + beta-Alanine <=> AMP + Diphosphate + Pantothenate (R02473, EC 6.3.2.1). Catalysed by pantoate--beta-alanine ligase: RHO14_10580.
* Prephenate <=> L-Arogenate. Oxaloacetate + L-Arogenate <=> L-Aspartate + Prephenate (R01731, EC 2.6.1.57). Catalysed by aromatic-amino-acid transaminase: RHO14_10585.
* L-Arogenate <=> L-Phenylalanine. L-Arogenate <=> L-Phenylalanine + H2O + CO2 (R00691, EC 4.2.1.51, 4.2.1.91). Catalysed by cyclohexadienyl dehydratase: RHO14_07130; chorismate mutase / prephenate dehydratase: pheA.
* L-Glutamate + L-Cysteine => gamma-L-Glutamyl-L-cysteine. ATP + L-Glutamate + L-Cysteine <=> ADP + Orthophosphate + gamma-L-Glutamyl-L-cysteine (R00894, EC 6.3.2.2). Catalysed by glutamate---cysteine ligase: gshA (RHO14_05795).
* trans,trans-Farnesyl diphosphate <=> di-trans,poly-cis-Undecaprenyl diphosphate. trans,trans-Farnesyl diphosphate + 8 Isopentenyl diphosphate <=> di-trans,poly-cis-Undecaprenyl diphosphate + 8 Diphosphate (R06447, EC 2.5.1.31). Catalysed by undecaprenyl diphosphate synthase: RHO14_01970.
* trans,trans-Farnesyl diphosphate <=> all-trans-Octaprenyl diphosphate. trans,trans-Farnesyl diphosphate + 5 Isopentenyl diphosphate <=> all-trans-Octaprenyl diphosphate + 5 Diphosphate (R09248, EC 2.5.1.90). Catalysed by octaprenyl-diphosphate synthase: ispB (RHO14_11155).
* Acyl-carrier protein + Malonyl-CoA <=> Malonyl-[acyl-carrier protein]. Malonyl-CoA + Acyl-carrier protein <=> CoA + Malonyl-[acyl-carrier protein] (R01626, EC 2.3.1.39). Catalysed by [acyl-carrier-protein] S-malonyltransferase: fabD (RHO14_11765).
* Acetyl-CoA <=> Malonyl-CoA. ATP + Acetyl-CoA + HCO3- <=> ADP + Orthophosphate + Malonyl-CoA (R00742, EC 6.4.1.2). Catalysed by acetyl-CoA carboxylase, biotin carboxylase subunit: accC (RHO14_00150); acetyl-CoA carboxylase carboxyl transferase subunit alpha: accA (RHO14_00320); acetyl-CoA carboxylase carboxyl transferase subunit beta: accD (RHO14_02040); acetyl-CoA carboxylase biotin carboxyl carrier protein: accB (RHO14_00145).
* cis-beta-D-Glucosyl-2-hydroxycinnamate <=> cis-2-Hydroxycinnamate. cis-beta-D-Glucosyl-2-hydroxycinnamate + H2O <=> cis-2-Hydroxycinnamate + D-Glucose (R04998, EC 3.2.1.21). Catalysed by beta-glucosidase: RHO14_10150.
* Malonyl-CoA <=> Dodecanoyl-[acyl-carrier protein]. Malonyl-CoA + Acetyl-CoA <=> Dodecanoyl-[acyl-carrier protein] (R11671). Catalysed by 3-oxoacyl-[acyl-carrier protein] reductase: fabG (RHO14_11760); [acyl-carrier-protein] S-malonyltransferase: fabD.
* L-Aspartate <=> Oxaloacetate. L-Aspartate + 2-Oxoglutarate <=> Oxaloacetate + L-Glutamate (R00355, EC 2.6.1.1). Catalysed by aspartate aminotransferase: RHO14_00295.
* Phosphoenolpyruvate + Glycerone <=> Pyruvate + Glycerone phosphate (R01012, EC 2.7.1.121). Catalysed by phosphoenolpyruvate---glycerone phosphotransferase subunit DhaK: dhaK (RHO14_09090).
* Pyruvate <=> Phosphoenolpyruvate. ATP + Pyruvate <=> ADP + Phosphoenolpyruvate (R00200, EC 2.7.1.40). Catalysed by pyruvate kinase: pyk (RHO14_05650), pykF (RHO14_07510).
* Pyruvate <=> Acetyl-CoA. Pyruvate + CoA + NAD+ <=> Acetyl-CoA + CO2 + NADH + H+ (R00209, EC 1.2.1.104). Catalysed by pyruvate dehydrogenase E1 component: aceE (RHO14_09660); dihydrolipoyl dehydrogenase: lpdA.
* Pyruvate <=> Acetyl-CoA. 2 Reduced ferredoxin + Acetyl-CoA + CO2 + 2 H+ <=> 2 Oxidized ferredoxin + Pyruvate + CoA (R01196, EC 1.2.7.1). Catalysed by pyruvate-ferredoxin/flavodoxin oxidoreductase: nifJ (RHO14_09075).
* 4-Coumarate <=> 4-Hydroxystyrene. 4-Coumarate <=> 4-Hydroxystyrene + CO2 (R02952, EC 4.1.1.102). Catalysed by flavin prenyltransferase: RHO14_02065.
* L-Tyrosine <=> 3-(4-Hydroxyphenyl)pyruvate. L-Tyrosine + 2-Oxoglutarate <=> 3-(4-Hydroxyphenyl)pyruvate + L-Glutamate (R00734, EC 2.6.1.1, 2.6.1.57, 2.6.1.9). Catalysed by aspartate aminotransferase: RHO14_00295; histidinol-phosphate aminotransferase: RHO14_01340, hisC; aromatic-amino-acid transaminase: RHO14_10585.
* Dimethylallyl diphosphate <=> tRNA containing 6-isopentenyladenosine. Dimethylallyl diphosphate + tRNA adenine <=> Diphosphate + tRNA containing 6-isopentenyladenosine (R01122, EC 2.5.1.75). Catalysed by tRNA dimethylallyltransferase: miaA (RHO14_11215).
* Dimethylallyl diphosphate <=> 1-Hydroxy-2-methyl-2-butenyl 4-diphosphate. Dimethylallyl diphosphate + 2 Oxidized ferredoxin + H2O <=> 1-Hydroxy-2-methyl-2-butenyl 4-diphosphate + 2 Reduced ferredoxin + 2 H+ (R08210, EC 1.17.7.4). Catalysed by 4-hydroxy-3-methylbut-2-en-1-yl diphosphate reductase: ispH.
* Isochorismate <=> Salicylate. Isochorismate <=> Salicylate + Pyruvate (R06602, EC 4.2.99.21). Catalysed by isochorismate pyruvate lyase: RHO14_02405.
* L-Valine <=> 3-Methyl-2-oxobutanoic acid. L-Valine + Pyruvate <=> 3-Methyl-2-oxobutanoic acid + L-Alanine (R01215, EC 2.6.1.66). Catalysed by alanine-synthesizing transaminase: RHO14_02540.
* 2-Oxoglutarate <=> Succinyl-CoA. 2-Oxoglutarate + CoA + NAD+ <=> Succinyl-CoA + CO2 + NADH + H+ (R08549, EC 1.2.1.105). Catalysed by dihydrolipoyl dehydrogenase: lpdA.
* L-Glutamate <=> 2-Oxoglutarate. 2 L-Glutamate + NADP+ <=> L-Glutamine + 2-Oxoglutarate + NADPH + H+ (R00114, EC 1.4.1.13). Catalysed by glutamate synthase (NADPH) large chain: gltB (RHO14_12145); glutamate synthase (NADPH) small chain: RHO14_12140.
* L-Glutamate <=> L-Glutamyl 5-phosphate. ATP + L-Glutamate <=> ADP + L-Glutamyl 5-phosphate (R00239, EC 2.7.2.11). Catalysed by glutamate 5-kinase: proB (RHO14_08585).
* L-Glutamate <=> N-Acetyl-L-glutamate. Acetyl-CoA + L-Glutamate <=> CoA + N-Acetyl-L-glutamate (R00259, EC 2.3.1.1). Catalysed by amino-acid N-acetyltransferase: argA (RHO14_00235).
* N-Acetyl-L-glutamate <=> N-Acetyl-L-glutamate 5-phosphate. ATP + N-Acetyl-L-glutamate <=> ADP + N-Acetyl-L-glutamate 5-phosphate (R02649, EC 2.7.2.8). Catalysed by acetylglutamate kinase: argB (RHO14_10020).
* L-Glutamate + L-Aspartate 4-semialdehyde <=> 2-Oxoglutarate + L-2,4-Diaminobutanoate (R06977, EC 2.6.1.76). Catalysed by diaminobutyrate-2-oxoglutarate transaminase: RHO14_07310.
* Links L-2,4-Diaminobutanoate and 1,3-Diaminopropane. L-2,4-Diaminobutanoate <=> 1,3-Diaminopropane + CO2 (R07650, EC 4.1.1.86). Catalysed by L-2,4-diaminobutyrate decarboxylase: RHO14_07315.
* Uroporphyrinogen I <=> Coproporphyrinogen I. Uroporphyrinogen I <=> Coproporphyrinogen I + 4 CO2 (R04972, EC 4.1.1.37). Catalysed by uroporphyrinogen decarboxylase: hemE.
* 3-Phospho-D-glycerate <=> 3-Phospho-D-glyceroyl phosphate. ATP + 3-Phospho-D-glycerate <=> ADP + 3-Phospho-D-glyceroyl phosphate (R01512, EC 2.7.2.3). Catalysed by phosphoglycerate kinase: pgk (RHO14_00070).
* 3-Phospho-D-glycerate <=> 3-Phosphonooxypyruvate. 3-Phospho-D-glycerate + NAD+ <=> 3-Phosphonooxypyruvate + NADH + H+ (R01513, EC 1.1.1.95). Catalysed by D-3-phosphoglycerate dehydrogenase / 2-oxoglutarate reductase: serA (RHO14_00530).
* L-Serine <=> Pyruvate. L-Serine <=> Pyruvate + Ammonia (R00220, EC 4.3.1.17, 4.3.1.19). Catalysed by L-serine dehydratase: RHO14_00335; threonine dehydratase: ilvA (RHO14_04000).
* L-Serine <=> O-Phospho-L-serine. O-Phospho-L-serine + H2O <=> L-Serine + Orthophosphate (R00582, EC 3.1.3.3). Catalysed by phosphoserine phosphatase: serB (RHO14_11130).
* O-Phospho-L-serine <=> 3-Phosphonooxypyruvate. O-Phospho-L-serine + 2-Oxoglutarate <=> 3-Phosphonooxypyruvate + L-Glutamate (R04173, EC 2.6.1.52). Catalysed by phosphoserine aminotransferase: serC (RHO14_04850).
* L-Cystathionine <=> L-Homocysteine. L-Cystathionine + H2O <=> L-Homocysteine + Ammonia + Pyruvate (R01286, EC 4.4.1.13). Catalysed by cysteine-S-conjugate beta-lyase: metC (RHO14_00725); cysteine-S-conjugate beta-lyase: RHO14_01020.
* 2-(2'-Methylthio)ethylmalic acid <=> 3-(2'-Methylthio)ethylmalic acid (R08620, EC 4.2.1.170). Catalysed by 3-isopropylmalate/(R)-2-methylmalate dehydratase large subunit: leuC.
* 2-Oxo-5-methylthiopentanoic acid <=> Homomethionine. 2-Oxo-5-methylthiopentanoic acid + L-Amino acid <=> Homomethionine + 2-Oxo acid (R08622, EC 2.6.1.-). Catalysed by branched-chain amino acid aminotransferase: RHO14_03990.
* L-Homocysteine <=> L-Methionine. 5-Methyltetrahydropteroyltri-L-glutamate + L-Homocysteine <=> Tetrahydropteroyltri-L-glutamate + L-Methionine (R04405, EC 2.1.1.14). Catalysed by 5-methyltetrahydropteroyltriglutamate--homocysteine methyltransferase: metE (RHO14_00460).
* L-Homocysteine <=> L-Methionine. S-Methyl-L-methionine + L-Homocysteine <=> 2 L-Methionine (R11063, EC 2.1.1.10). Catalysed by homocysteine S-methyltransferase: mmuM (RHO14_09130).
* D-Glycerate <=> 2-Phospho-D-glycerate. D-Glycerate + ATP <=> 2-Phospho-D-glycerate + ADP (R08572, EC 2.7.1.165). Catalysed by glycerate 2-kinase: RHO14_01795.
* 2-Phospho-D-glycerate <=> Phosphoenolpyruvate. 2-Phospho-D-glycerate <=> Phosphoenolpyruvate + H2O (R00658, EC 4.2.1.11). Catalysed by enolase 1/2/3: eno (RHO14_09830).
* 2-Phospho-D-glycerate <=> 3-Phospho-D-glycerate (R01518, EC 5.4.2.11, 5.4.2.12). Catalysed by 2,3-bisphosphoglycerate-dependent phosphoglycerate mutase: gpmA (RHO14_06085); 2,3-bisphosphoglycerate-independent phosphoglycerate mutase: gpmM (RHO14_12515).
* Ammonia <=> L-Glutamine. L-Glutamine + H2O <=> L-Glutamate + Ammonia (R00256, EC 6.3.5.5). Catalysed by carbamoyl-phosphate synthase large subunit: carB; carbamoyl-phosphate synthase small subunit: carA.
* L-Proline <=> (S)-1-Pyrroline-5-carboxylate. L-Proline + NAD+ <=> (S)-1-Pyrroline-5-carboxylate + NADH + H+ (R01248, EC 1.5.1.2). Catalysed by pyrroline-5-carboxylate reductase: proC (RHO14_01750), proC (RHO14_07165).
* L-Proline <=> (S)-1-Pyrroline-5-carboxylate. L-Proline + NADP+ <=> (S)-1-Pyrroline-5-carboxylate + NADPH + H+ (R01251, EC 1.5.1.2). Catalysed by pyrroline-5-carboxylate reductase: proC.
* Links Glycerol and Glycerone. Glycerol + NAD+ <=> Glycerone + NADH + H+ (R01034, EC 1.1.1.6). Catalysed by glycerol dehydrogenase: RHO14_09095.
* CDP-diacylglycerol <=> Phosphatidylserine. CDP-diacylglycerol + L-Serine <=> CMP + Phosphatidylserine (R01800, EC 2.7.8.8). Catalysed by CDP-diacylglycerol---serine O-phosphatidyltransferase: pssA (RHO14_05550).
* Phosphatidylserine <=> Phosphatidylethanolamine. Phosphatidylserine <=> Phosphatidylethanolamine + CO2 (R02055, EC 4.1.1.65). Catalysed by phosphatidylserine decarboxylase: asd (RHO14_05440).
* Phosphatidate <=> CDP-diacylglycerol. CTP + Phosphatidate <=> Diphosphate + CDP-diacylglycerol (R01799, EC 2.7.7.41). Catalysed by phosphatidate cytidylyltransferase: RHO14_01975, RHO14_02900.
* Phosphatidate <=> 1-Acyl-sn-glycerol 3-phosphate. Phosphatidate + CoA <=> 1-Acyl-sn-glycerol 3-phosphate + Acyl-CoA (R02241, EC 2.3.1.51). Catalysed by 1-acyl-sn-glycerol-3-phosphate acyltransferase: RHO14_10895.
* 1,2-Diacyl-sn-glycerol <=> Phosphatidate. ATP + 1,2-Diacyl-sn-glycerol <=> ADP + Phosphatidate (R02240, EC 2.7.1.107). Catalysed by diacylglycerol kinase (ATP): RHO14_00315.
* ADP <=> ATP. ATP + NDP <=> ADP + Nucleoside triphosphate (R00331, EC 2.7.4.6). Catalysed by nucleoside-diphosphate kinase: ndk (RHO14_03025).
* L-Glutamate 5-semialdehyde <=> L-Glutamyl 5-phosphate. L-Glutamate 5-semialdehyde + Orthophosphate + NADP+ <=> L-Glutamyl 5-phosphate + NADPH + H+ (R03313, EC 1.2.1.41). Catalysed by glutamate-5-semialdehyde dehydrogenase: proA (RHO14_08580).
* N-Acetyl-L-glutamate 5-semialdehyde <=> N-Acetyl-L-glutamate 5-phosphate. N-Acetyl-L-glutamate 5-semialdehyde + Orthophosphate + NADP+ <=> N-Acetyl-L-glutamate 5-phosphate + NADPH + H+ (R03443, EC 1.2.1.38). Catalysed by N-acetyl-gamma-glutamyl-phosphate reductase: argC (RHO14_10025).
* sn-Glycerol 3-phosphate <=> Glycerone phosphate. sn-Glycerol 3-phosphate + NAD+ <=> Glycerone phosphate + NADH + H+ (R00842, EC 1.1.1.94). Catalysed by glycerol-3-phosphate dehydrogenase (NAD(P)+): gpsA (RHO14_00185).
* sn-Glycerol 3-phosphate <=> Glycerone phosphate. sn-Glycerol 3-phosphate + NADP+ <=> Glycerone phosphate + NADPH + H+ (R00844, EC 1.1.1.94). Catalysed by glycerol-3-phosphate dehydrogenase (NAD(P)+): gpsA.
* sn-Glycerol 3-phosphate <=> 1-Acyl-sn-glycerol 3-phosphate. sn-Glycerol 3-phosphate + Acyl-CoA <=> 1-Acyl-sn-glycerol 3-phosphate + CoA (R00851, EC 2.3.1.15). Catalysed by glycerol-3-phosphate O-acyltransferase: plsB (RHO14_12530).
* sn-Glycerol 3-phosphate <=> 1-Acyl-sn-glycerol 3-phosphate. Acyl phosphate + sn-Glycerol 3-phosphate <=> 1-Acyl-sn-glycerol 3-phosphate + Orthophosphate (R12241, EC 2.3.1.275). Catalysed by acyl phosphate:glycerol-3-phosphate acyltransferase: plsY (RHO14_04210).
* D-Ribulose 5-phosphate <=> D-Xylulose 5-phosphate (R01529, EC 5.1.3.1). Catalysed by ribulose-phosphate 3-epimerase: rpe (RHO14_01860).
* 2-Polyprenyl-6-methoxy-1,4-benzoquinone <=> 2-Polyprenyl-3-methyl-6-methoxy-1,4-benzoquinone. 2-Polyprenyl-6-methoxy-1,4-benzoquinone + S-Adenosyl-L-methionine <=> 2-Polyprenyl-3-methyl-6-methoxy-1,4-benzoquinone + S-Adenosyl-L-homocysteine (R08774). Catalysed by demethylmenaquinone methyltransferase / 2-methoxy-6-polyprenyl-1,4-benzoquinol methylase: ubiE.
* D-Fructose 6-phosphate <=> D-Fructose 1,6-bisphosphate. ATP + D-Fructose 6-phosphate <=> ADP + D-Fructose 1,6-bisphosphate (R00756, EC 2.7.1.11). Catalysed by 6-phosphofructokinase 1: pfkA (RHO14_01190).
* D-Fructose 1,6-bisphosphate <=> Glycerone phosphate + D-Glyceraldehyde 3-phosphate (R01068, EC 4.1.2.13). Catalysed by fructose-bisphosphate aldolase, class II: fbaA (RHO14_00065).
* D-Glyceraldehyde 3-phosphate <=> Glycerone phosphate (R01015, EC 5.3.1.1). Catalysed by triosephosphate isomerase (TIM): tpiA (RHO14_09385).
* D-Glyceraldehyde 3-phosphate <=> 3-Phospho-D-glyceroyl phosphate. D-Glyceraldehyde 3-phosphate + Orthophosphate + NAD+ <=> 3-Phospho-D-glyceroyl phosphate + NADH + H+ (R01061, EC 1.2.1.12). Catalysed by glyceraldehyde 3-phosphate dehydrogenase (phosphorylating): gapA (RHO14_09495).
* D-Glyceraldehyde 3-phosphate + D-Fructose 6-phosphate <=> D-Erythrose 4-phosphate + D-Xylulose 5-phosphate. D-Fructose 6-phosphate + D-Glyceraldehyde 3-phosphate <=> D-Erythrose 4-phosphate + D-Xylulose 5-phosphate (R01067, EC 2.2.1.1). Catalysed by transketolase: tkt (RHO14_10250), RHO14_11405, RHO14_11410.
* D-Glyceraldehyde 3-phosphate + Sedoheptulose 7-phosphate <=> D-Xylulose 5-phosphate + D-Ribose 5-phosphate. Sedoheptulose 7-phosphate + D-Glyceraldehyde 3-phosphate <=> D-Ribose 5-phosphate + D-Xylulose 5-phosphate (R01641, EC 2.2.1.1). Catalysed by transketolase: tkt, RHO14_11405, RHO14_11410.
* D-Ribose 5-phosphate <=> 5-Phospho-alpha-D-ribose 1-diphosphate. ATP + D-Ribose 5-phosphate <=> AMP + 5-Phospho-alpha-D-ribose 1-diphosphate (R01049, EC 2.7.6.1). Catalysed by ribose-phosphate pyrophosphokinase: RHO14_10905.
* D-Ribose 5-phosphate <=> D-Ribulose 5-phosphate (R01056, EC 5.3.1.6). Catalysed by ribose 5-phosphate isomerase A: rpiA (RHO14_00525).
* D-Glyceraldehyde 3-phosphate + Sedoheptulose 7-phosphate <=> D-Erythrose 4-phosphate + D-Fructose 6-phosphate. Sedoheptulose 7-phosphate + D-Glyceraldehyde 3-phosphate <=> D-Erythrose 4-phosphate + D-Fructose 6-phosphate (R08575, EC 2.2.1.2). Catalysed by transaldolase: tal (RHO14_10245).
* L-2-Aminoadipate <=> 2-Oxoadipate. L-2-Aminoadipate + 2-Oxoglutarate <=> 2-Oxoadipate + L-Glutamate (R01939, EC 2.6.1.39). Catalysed by 2-aminoadipate transaminase: RHO14_10770.
* 2-Oxoadipate <=> Glutaryl-CoA. 2-Oxoadipate + CoA + NAD+ <=> Glutaryl-CoA + CO2 + NADH + H+ (R01933, EC 1.2.1.-). Catalysed by dihydrolipoyl dehydrogenase: lpdA.
* Indole <=> L-Tryptophan. L-Serine + Indole <=> L-Tryptophan + H2O (R00674, EC 4.2.1.20). Catalysed by tryptophan synthase alpha chain: trpA; tryptophan synthase beta chain: trpB.
* Shikimate <=> 3-Dehydroshikimate. Shikimate + PQQ <=> 3-Dehydroshikimate + PQQH2 (R02415, EC 1.1.5.8). Catalysed by quinate dehydrogenase (quinone): RHO14_07115.
* L-Arginine <=> Urea + L-Ornithine. L-Arginine + H2O <=> L-Ornithine + Urea (R00551, EC 3.5.3.1). Catalysed by arginase: RHO14_10870.
* Prephenate <=> 3-(4-Hydroxyphenyl)pyruvate. Prephenate + NAD+ <=> 3-(4-Hydroxyphenyl)pyruvate + CO2 + NADH + H+ (R01728, EC 1.3.1.12). Catalysed by chorismate mutase / prephenate dehydrogenase: tyrA.
* Isocitrate <=> Oxalosuccinate. Isocitrate + NADP+ <=> Oxalosuccinate + NADPH + H+ (R01899, EC 1.1.1.42). Catalysed by isocitrate dehydrogenase: icd (RHO14_09565).
* Oxalosuccinate <=> 2-Oxoglutarate. Oxalosuccinate <=> 2-Oxoglutarate + CO2 (R00268, EC 1.1.1.42). Catalysed by isocitrate dehydrogenase: icd.
* D-Glucose 1-phosphate <=> alpha-D-Glucose 6-phosphate (R00959, EC 5.4.2.2). Catalysed by phosphoglucomutase: pgm (RHO14_10795).
* alpha-D-Glucose 6-phosphate <=> beta-D-Glucose 6-phosphate (R02739, EC 5.1.3.15, 5.3.1.9). Catalysed by glucose-6-phosphate 1-epimerase: RHO14_03715; glucose-6-phosphate isomerase: pgi (RHO14_00945).
* beta-D-Glucose 6-phosphate <=> D-Glucono-1,5-lactone 6-phosphate. beta-D-Glucose 6-phosphate + NADP+ <=> D-Glucono-1,5-lactone 6-phosphate + NADPH + H+ (R02736, EC 1.1.1.363, 1.1.1.49). Catalysed by glucose-6-phosphate 1-dehydrogenase: zwf (RHO14_10230).
* D-Glucono-1,5-lactone 6-phosphate <=> 6-Phospho-D-gluconate. D-Glucono-1,5-lactone 6-phosphate + H2O <=> 6-Phospho-D-gluconate (R02035, EC 3.1.1.31). Catalysed by 6-phosphogluconolactonase: pgl (RHO14_10235).
* 6-Phospho-D-gluconate <=> D-Ribulose 5-phosphate. 6-Phospho-D-gluconate + NADP+ <=> D-Ribulose 5-phosphate + CO2 + NADPH + H+ (R01528, EC 1.1.1.44). Catalysed by 6-phosphogluconate dehydrogenase: gndA (RHO14_05975).
* 6-Phospho-D-gluconate <=> D-Ribulose 5-phosphate. 6-Phospho-D-gluconate + NAD+ <=> D-Ribulose 5-phosphate + CO2 + NADH + H+ (R10221, EC 1.1.1.343). Catalysed by 6-phosphogluconate dehydrogenase: gndA.
* beta-D-Glucose 6-phosphate <=> D-Glucono-1,5-lactone 6-phosphate. beta-D-Glucose 6-phosphate + NAD+ <=> D-Glucono-1,5-lactone 6-phosphate + NADH + H+ (R10907, EC 1.1.1.363). Catalysed by glucose-6-phosphate 1-dehydrogenase: zwf.
* alpha-D-Glucose 6-phosphate <=> beta-D-Fructose 6-phosphate (R02740, EC 5.3.1.9). Catalysed by glucose-6-phosphate isomerase: pgi.
* alpha-D-Glucose 6-phosphate <=> D-Fructose 6-phosphate (R13199, EC 5.3.1.9). Catalysed by glucose-6-phosphate isomerase: pgi.
* D-Glucose 1-phosphate <=> D-Glucose 6-phosphate (R08639, EC 5.4.2.2). Catalysed by phosphoglucomutase: pgm.
* D-Glucose 6-phosphate <=> D-Glucose. ATP + D-Glucose <=> ADP + D-Glucose 6-phosphate (R00299, EC 2.7.1.2). Catalysed by glucokinase: RHO14_06350.
* D-Gluconic acid <=> 6-Phospho-D-gluconate. ATP + D-Gluconic acid <=> ADP + 6-Phospho-D-gluconate (R01737, EC 2.7.1.12). Catalysed by gluconokinase: RHO14_00710.
* D-Glucose <=> D-Glucono-1,5-lactone. D-Glucose + Ubiquinone <=> D-Glucono-1,5-lactone + Ubiquinol (R06620, EC 1.1.5.2). Catalysed by quinoprotein glucose dehydrogenase: RHO14_03685.
* D-Glucose 6-phosphate <=> D-Fructose 6-phosphate (R00771, EC 5.3.1.9). Catalysed by glucose-6-phosphate isomerase: pgi.
* 1D-myo-Inositol 3-phosphate <=> myo-Inositol. 1D-myo-Inositol 3-phosphate + H2O <=> myo-Inositol + Orthophosphate (R01187, EC 3.1.3.25). Catalysed by myo-inositol-1(or 4)-monophosphatase: suhB (RHO14_10565).
* L-Homoserine <=> O-Succinyl-L-homoserine. Succinyl-CoA + L-Homoserine <=> CoA + O-Succinyl-L-homoserine (R01777, EC 2.3.1.46). Catalysed by homoserine O-succinyltransferase/O-acetyltransferase: metA (RHO14_01155).
* O-Succinyl-L-homoserine <=> Succinate + L-Cystathionine. O-Succinyl-L-homoserine + L-Cysteine <=> L-Cystathionine + Succinate (R03260, EC 2.5.1.48). Catalysed by cystathionine gamma-synthase: metB (RHO14_02095).
* Succinate <=> Succinyl-CoA. ATP + Succinate + CoA <=> ADP + Orthophosphate + Succinyl-CoA (R00405, EC 6.2.1.5). Catalysed by succinyl-CoA synthetase alpha subunit: sucD (RHO14_04595); succinyl-CoA synthetase beta subunit: sucC (RHO14_04590).
* Succinate <=> Fumarate. Quinone + Succinate <=> Hydroquinone + Fumarate (R02164, EC 1.3.5.1). Catalysed by succinate dehydrogenase subunit C: RHO14_09885; succinate dehydrogenase subunit D: frdD (RHO14_09880).
* L-Threonine <=> Glycine. L-Threonine <=> Glycine + Acetaldehyde (R00751, EC 4.1.2.48). Catalysed by threonine aldolase: RHO14_09225.
* L-Threonine <=> 2-Oxobutanoate. L-Threonine <=> 2-Oxobutanoate + Ammonia (R00996, EC 4.3.1.19). Catalysed by threonine dehydratase: ilvA.
* Fe-coproporphyrin III <=> Coproporphyrin III. Fe-coproporphyrin III + 2 H+ <=> Coproporphyrin III + Fe2+ (R11329, EC 4.99.1.9). Catalysed by protoporphyrin/coproporphyrin ferrochelatase: hemH.
* Aminofructose 6-phosphate <=> Iminoerythrose 4-phosphate. Aminofructose 6-phosphate + D-Ribose 5-phosphate <=> Iminoerythrose 4-phosphate + Sedoheptulose 7-phosphate (R06590, EC 2.2.1.1). Catalysed by transketolase: tkt, RHO14_11405, RHO14_11410.
* AMP <=> ADP. ATP + AMP <=> 2 ADP (R00127, EC 2.7.4.3). Catalysed by adenylate kinase: adk (RHO14_00810).
* IMP <=> 1-(5'-Phosphoribosyl)-5-formamido-4-imidazolecarboxamide. IMP + H2O <=> 1-(5'-Phosphoribosyl)-5-formamido-4-imidazolecarboxamide (R01127, EC 3.5.4.10). Catalysed by phosphoribosylaminoimidazolecarboxamide formyltransferase / IMP cyclohydrolase: purH (RHO14_01785).
* IMP <=> Xanthosine 5'-phosphate. IMP + NAD+ + H2O <=> Xanthosine 5'-phosphate + NADH + H+ (R01130, EC 1.1.1.205). Catalysed by IMP dehydrogenase: guaB (RHO14_04370).
* Xanthosine 5'-phosphate <=> Xanthine. Xanthosine 5'-phosphate + Diphosphate <=> Xanthine + 5-Phospho-alpha-D-ribose 1-diphosphate (R02142, EC 2.4.2.22, 2.4.2.8). Catalysed by hypoxanthine phosphoribosyltransferase: hpt (RHO14_10190); xanthine phosphoribosyltransferase: gpt (RHO14_08595).
* Xanthosine 5'-phosphate <=> Xanthosine. Xanthosine 5'-phosphate + H2O <=> Xanthosine + Orthophosphate (R02719, EC 3.1.3.5). Catalysed by 5'/3'-nucleotidase: RHO14_01435; 5'-nucleotidase / UDP-sugar diphosphatase: ushA (RHO14_06045).
* Xanthosine <=> Xanthine. Xanthosine + Orthophosphate <=> Xanthine + alpha-D-Ribose 1-phosphate (R02297, EC 2.4.2.1). Catalysed by purine-nucleoside phosphorylase: RHO14_03755; purine-nucleoside phosphorylase: deoD (RHO14_06020); purine/pyrimidine-nucleoside phosphorylase: ppnP (RHO14_12260).
* L-Asparagine <=> L-Aspartate. ATP + L-Aspartate + Ammonia <=> AMP + Diphosphate + L-Asparagine (R00483, EC 6.3.1.1). Catalysed by aspartate--ammonia ligase: asnA (RHO14_04815).
* L-Asparagine <=> L-Aspartate. L-Asparagine + H2O <=> L-Aspartate + Ammonia (R00485, EC 3.5.1.1). Catalysed by L-asparaginase: RHO14_03540.
* Sulfate <=> Adenylyl sulfate. ATP + Sulfate <=> Diphosphate + Adenylyl sulfate (R00529, EC 2.7.7.4). Catalysed by sulfate adenylyltransferase: sat (RHO14_05270).
* L-Asparagine <=> L-Aspartate. ATP + L-Aspartate + L-Glutamine + H2O <=> AMP + Diphosphate + L-Asparagine + L-Glutamate (R00578, EC 6.3.5.4). Catalysed by asparagine synthase (glutamine-hydrolysing): asnB (RHO14_01205).
* N-Acetylornithine <=> L-Ornithine. N-Acetylornithine + H2O <=> Acetate + L-Ornithine (R00669, EC 3.5.1.16). Catalysed by acetylornithine deacetylase: argE (RHO14_05845).
* Ethanol <=> Acetaldehyde. Ethanol + NADP+ <=> Acetaldehyde + NADPH + H+ (R00746, EC 1.1.1.2). Catalysed by alcohol dehydrogenase (NADP+): RHO14_07970.
* Ethanol <=> Acetaldehyde. Ethanol + NAD+ <=> Acetaldehyde + NADH + H+ (R00754, EC 1.1.1.1). Catalysed by acetaldehyde dehydrogenase / alcohol dehydrogenase: adhE (RHO14_12365); alcohol dehydrogenase, propanol-preferring: adhP (RHO14_11910).
* 5-Phosphoribosylamine <=> 5-Phospho-alpha-D-ribose 1-diphosphate. 5-Phosphoribosylamine + Diphosphate + L-Glutamate <=> L-Glutamine + 5-Phospho-alpha-D-ribose 1-diphosphate + H2O (R01072, EC 2.4.2.14). Catalysed by amidophosphoribosyltransferase: purF (RHO14_02060).
* L-Leucine <=> 4-Methyl-2-oxopentanoate. L-Leucine + 2-Oxoglutarate <=> 4-Methyl-2-oxopentanoate + L-Glutamate (R01090, EC 2.6.1.42). Catalysed by branched-chain amino acid aminotransferase: RHO14_03990.
* Butanoyl-CoA <=> Crotonoyl-CoA. Butanoyl-CoA + NAD+ <=> Crotonoyl-CoA + NADH + H+ (R01171, EC 1.3.1.44). Catalysed by enoyl-[acyl-carrier protein] reductase / trans-2-enoyl-CoA reductase (NAD+): RHO14_08065.
* beta-D-Glucose <=> beta-D-Glucose 6-phosphate. ATP + beta-D-Glucose <=> ADP + beta-D-Glucose 6-phosphate (R01600, EC 2.7.1.2). Catalysed by glucokinase: RHO14_06350.
* alpha-D-Glucose <=> alpha-D-Glucose 6-phosphate. ATP + alpha-D-Glucose <=> ADP + alpha-D-Glucose 6-phosphate (R01786, EC 2.7.1.2). Catalysed by glucokinase: RHO14_06350.
* N-Acetylornithine <=> N-Acetyl-L-glutamate 5-semialdehyde. N-Acetylornithine + 2-Oxoglutarate <=> N-Acetyl-L-glutamate 5-semialdehyde + L-Glutamate (R02283, EC 2.6.1.11). Catalysed by acetylornithine/N-succinyldiaminopimelate aminotransferase: RHO14_01050.
* Prunasin <=> Mandelonitrile. Prunasin + H2O <=> Mandelonitrile + D-Glucose (R02558, EC 3.2.1.21). Catalysed by beta-glucosidase: RHO14_10150.
* Prunasin <=> Amygdalin. Prunasin + D-Glucose <=> Amygdalin + H2O (R02985, EC 3.2.1.21). Catalysed by beta-glucosidase: RHO14_10150.
* 5-Phosphoribosylamine <=> 5'-Phosphoribosylglycinamide. ATP + 5-Phosphoribosylamine + Glycine <=> ADP + Orthophosphate + 5'-Phosphoribosylglycinamide (R04144, EC 6.3.4.13). Catalysed by phosphoribosylamine---glycine ligase: purD (RHO14_01780).
* 5'-Phosphoribosylglycinamide <=> 5'-Phosphoribosyl-N-formylglycinamide. 10-Formyltetrahydrofolate + 5'-Phosphoribosylglycinamide <=> Tetrahydrofolate + 5'-Phosphoribosyl-N-formylglycinamide (R04325, EC 2.1.2.2). Catalysed by phosphoribosylglycinamide formyltransferase 1: purN (RHO14_03035).
* 5'-Phosphoribosyl-N-formylglycinamide <=> 2-(Formamido)-N1-(5'-phosphoribosyl)acetamidine. ATP + 5'-Phosphoribosyl-N-formylglycinamide + L-Glutamine + H2O <=> ADP + Orthophosphate + 2-(Formamido)-N1-(5'-phosphoribosyl)acetamidine + L-Glutamate (R04463, EC 6.3.5.3). Catalysed by phosphoribosylformylglycinamidine synthase: purL (RHO14_02740).
* 2-(Formamido)-N1-(5'-phosphoribosyl)acetamidine <=> Aminoimidazole ribotide. ATP + 2-(Formamido)-N1-(5'-phosphoribosyl)acetamidine <=> ADP + Orthophosphate + Aminoimidazole ribotide (R04208, EC 6.3.3.1). Catalysed by phosphoribosylformylglycinamidine cyclo-ligase: purM (RHO14_03040).
* Aminoimidazole ribotide <=> 5-Carboxyamino-1-(5-phospho-D-ribosyl)imidazole. ATP + Aminoimidazole ribotide + HCO3- <=> ADP + Orthophosphate + 5-Carboxyamino-1-(5-phospho-D-ribosyl)imidazole (R07404, EC 6.3.4.18). Catalysed by 5-(carboxyamino)imidazole ribonucleotide synthase: purK (RHO14_04415).
* 5-Carboxyamino-1-(5-phospho-D-ribosyl)imidazole <=> 1-(5-Phospho-D-ribosyl)-5-amino-4-imidazolecarboxylate (R07405, EC 5.4.99.18). Catalysed by 5-(carboxyamino)imidazole ribonucleotide mutase: purE (RHO14_04410).
* 1-(5-Phospho-D-ribosyl)-5-amino-4-imidazolecarboxylate <=> 1-(5'-Phosphoribosyl)-5-amino-4-(N-succinocarboxamide)-imidazole. ATP + 1-(5-Phospho-D-ribosyl)-5-amino-4-imidazolecarboxylate + L-Aspartate <=> ADP + Orthophosphate + 1-(5'-Phosphoribosyl)-5-amino-4-(N-succinocarboxamide)-imidazole (R04591, EC 6.3.2.6). Catalysed by phosphoribosylaminoimidazole-succinocarboxamide synthase: RHO14_05680.
* 1-(5'-Phosphoribosyl)-5-amino-4-(N-succinocarboxamide)-imidazole <=> 1-(5'-Phosphoribosyl)-5-amino-4-imidazolecarboxamide. 1-(5'-Phosphoribosyl)-5-amino-4-(N-succinocarboxamide)-imidazole <=> Fumarate + 1-(5'-Phosphoribosyl)-5-amino-4-imidazolecarboxamide (R04559, EC 4.3.2.2). Catalysed by adenylosuccinate lyase: purB (RHO14_09410).
* 1-(5'-Phosphoribosyl)-5-amino-4-imidazolecarboxamide <=> 1-(5'-Phosphoribosyl)-5-formamido-4-imidazolecarboxamide. 10-Formyltetrahydrofolate + 1-(5'-Phosphoribosyl)-5-amino-4-imidazolecarboxamide <=> Tetrahydrofolate + 1-(5'-Phosphoribosyl)-5-formamido-4-imidazolecarboxamide (R04560, EC 2.1.2.3). Catalysed by phosphoribosylaminoimidazolecarboxamide formyltransferase / IMP cyclohydrolase: purH.
* 2-Octaprenyl-6-methoxy-1,4-benzoquinone <=> 2-Octaprenyl-3-methyl-6-methoxy-1,4-benzoquinone. 2-Octaprenyl-6-methoxy-1,4-benzoquinone + S-Adenosyl-L-methionine <=> 2-Octaprenyl-3-methyl-6-methoxy-1,4-benzoquinone + S-Adenosyl-L-homocysteine (R04990). Catalysed by demethylmenaquinone methyltransferase / 2-methoxy-6-polyprenyl-1,4-benzoquinol methylase: ubiE.
* 2-Octaprenyl-3-methyl-5-hydroxy-6-methoxy-1,4-benzoquinone <=> Ubiquinone-8. 2-Octaprenyl-3-methyl-5-hydroxy-6-methoxy-1,4-benzoquinone + S-Adenosyl-L-methionine <=> Ubiquinone-8 + S-Adenosyl-L-homocysteine (R05614, EC 2.1.1.64). Catalysed by 2-polyprenyl-6-hydroxyphenyl methylase / 3-demethylubiquinone-9 3-methyltransferase: ubiG.
* Links Sinigrin and Sinigrin-6-phosphate. Sinigrin + Protein N(pi)-phospho-L-histidine <=> Sinigrin-6-phosphate + Protein histidine (R13791, EC 2.7.1.-). Catalysed by beta-glucoside PTS system EIICBA component: RHO14_08625, RHO14_08670, RHO14_09290.
* UDP-glucose <=> D-Glucose 1-phosphate. UTP + D-Glucose 1-phosphate <=> Diphosphate + UDP-glucose (R00289, EC 2.7.7.9). Catalysed by UTP--glucose-1-phosphate uridylyltransferase: galU (RHO14_10575).
* D-Fructose <=> D-Fructose 6-phosphate. ATP + D-Fructose <=> ADP + D-Fructose 6-phosphate (R00760, EC 2.7.1.4). Catalysed by fructokinase: RHO14_08500, RHO14_08985.
* Sucrose <=> D-Fructose. Sucrose + H2O <=> D-Fructose + D-Glucose (R00801, EC 3.2.1.26). Catalysed by beta-fructofuranosidase: RHO14_02575, RHO14_02585, RHO14_08490.
* Enzyme N6-(dihydrolipoyl)lysine + NAD+ <=> Enzyme N6-(lipoyl)lysine + NADH + H+ (R07618, EC 1.8.1.4). Catalysed by dihydrolipoyl dehydrogenase: lpdA.
* Sinigrin-6-phosphate + H2O <=> Allyl isothiocyanate + Sulfate + D-Glucose 6-phosphate (R13792, EC 3.2.1.86). Catalysed by 6-phospho-beta-glucosidase: RHO14_07710, ascB (RHO14_08630), RHO14_08665, RHO14_09295.

Other genes on the map:
* plsX (RHO14_11775): (GenBank) phosphate acyltransferase PlsX [K03621; EC 2.3.1.274]
* RHO14_08980: SCP2 domain-containing protein [K24843]

Modules complete in this genome:
* Valine/isoleucine biosynthesis, pyruvate => valine / 2-oxobutanoate => isoleucine (M00019)
* Cysteine biosynthesis, serine => cysteine (M00021)
* Shikimate pathway, phosphoenolpyruvate + erythrose-4P => chorismate (M00022)
* Tryptophan biosynthesis, chorismate => tryptophan (M00023)
* Phenylalanine biosynthesis, chorismate => phenylpyruvate => phenylalanine (M00024)
* Riboflavin biosynthesis, plants and bacteria, GTP => riboflavin/FMN/FAD (M00125)
* Histidine biosynthesis, PRPP => histidine (M00026)
* Threonine biosynthesis, aspartate => homoserine => threonine (M00018)
* Heme biosynthesis, plants and bacteria, glutamate => heme (M00121)
* Leucine biosynthesis, 2-oxoisovalerate => 2-oxoisocaproate (M00432)
* Siroheme biosynthesis, glutamyl-tRNA => siroheme (M00846)
